Microbial metabolism in diverse environments - Martelella mediterranea (part 1 of 2)
KEGG pathway mmed01120
Organism: Martelella mediterranea (Prokaryotes > Bacteria > Alphaproteobacteria > Martelella)
Genes are placed on KEGG's reference pathway by orthology. The organism may not use every step.
Class: Pathway map

Pentose phosphate pathway (Pentose phosphate cycle) (module M00004, complete in this genome):
(1) beta-D-Glucose 6-phosphate <=> D-Glucono-1,5-lactone 6-phosphate. beta-D-Glucose 6-phosphate + NADP+ <=> D-Glucono-1,5-lactone 6-phosphate + NADPH + H+ (R02736, EC 1.1.1.363, 1.1.1.49). Catalysed by glucose-6-phosphate 1-dehydrogenase: zwf_1 (Mame_01240), zwf_2 (Mame_04697). Alternatively: beta-D-Glucose 6-phosphate + NAD+ <=> D-Glucono-1,5-lactone 6-phosphate + NADH + H+ (R10907, EC 1.1.1.363). Catalysed by glucose-6-phosphate 1-dehydrogenase: zwf_1, zwf_2.
(2) D-Glucono-1,5-lactone 6-phosphate <=> 6-Phospho-D-gluconate. D-Glucono-1,5-lactone 6-phosphate + H2O <=> 6-Phospho-D-gluconate (R02035, EC 3.1.1.31). Catalysed by 6-phosphogluconolactonase: pgl (Mame_01239).
(3) 6-Phospho-D-gluconate <=> D-Ribulose 5-phosphate. 6-Phospho-D-gluconate + NADP+ <=> D-Ribulose 5-phosphate + CO2 + NADPH + H+ (R01528, EC 1.1.1.44). Catalysed by 6-phosphogluconate dehydrogenase: gndA (Mame_02519), gnd (Mame_04696). Alternatively: 6-Phospho-D-gluconate + NAD+ <=> D-Ribulose 5-phosphate + CO2 + NADH + H+ (R10221, EC 1.1.1.343). Catalysed by 6-phosphogluconate dehydrogenase: gndA, gnd.
(4) D-Ribulose 5-phosphate <=> D-Xylulose 5-phosphate (R01529, EC 5.1.3.1). Catalysed by ribulose-phosphate 3-epimerase: rpe (Mame_03452).
(5) From the product of step 3: D-Ribulose 5-phosphate <=> D-Ribose 5-phosphate. D-Ribose 5-phosphate <=> D-Ribulose 5-phosphate (R01056, EC 5.3.1.6). Catalysed by ribose 5-phosphate isomerase A: rpiA (Mame_02402).
(6) D-Ribose 5-phosphate + D-Xylulose 5-phosphate <=> Sedoheptulose 7-phosphate + D-Glyceraldehyde 3-phosphate. Sedoheptulose 7-phosphate + D-Glyceraldehyde 3-phosphate <=> D-Ribose 5-phosphate + D-Xylulose 5-phosphate (R01641, EC 2.2.1.1). Catalysed by transketolase: dxs_1 (Mame_00457), tktB (Mame_00458), tkt (Mame_01570), dxs_2 (Mame_01571), tktA (Mame_03755).
(7) Sedoheptulose 7-phosphate + D-Glyceraldehyde 3-phosphate <=> D-Erythrose 4-phosphate + D-Fructose 6-phosphate (R08575, EC 2.2.1.2). Catalysed by transaldolase: tal (Mame_00930).
(8) D-Erythrose 4-phosphate + D-Xylulose 5-phosphate <=> D-Fructose 6-phosphate + D-Glyceraldehyde 3-phosphate. D-Fructose 6-phosphate + D-Glyceraldehyde 3-phosphate <=> D-Erythrose 4-phosphate + D-Xylulose 5-phosphate (R01067, EC 2.2.1.1). Catalysed by transketolase: dxs_1, tktB, tkt, dxs_2, tktA.
(9) D-Fructose 6-phosphate <=> alpha-D-Glucose 6-phosphate. alpha-D-Glucose 6-phosphate <=> D-Fructose 6-phosphate (R13199, EC 5.3.1.9). Catalysed by glucose-6-phosphate isomerase: pgi (Mame_00659).
(10) alpha-D-Glucose 6-phosphate <=> beta-D-Glucose 6-phosphate (R02739, EC 5.3.1.9). Catalysed by glucose-6-phosphate isomerase: pgi.

Galacturonate degradation, bacteria, galacturonate => pyruvate + glyceraldehyde-3P (module M00631, complete in this genome):
(1) D-Galacturonate <=> D-Tagaturonate (R01983, EC 5.3.1.12). Catalysed by glucuronate isomerase: uxaC (Mame_01412).
(2) D-Tagaturonate <=> D-Altronate. D-Altronate + NAD+ <=> D-Tagaturonate + NADH + H+ (R02555, EC 1.1.1.58). Catalysed by tagaturonate reductase: uxaB (Mame_04205).
(3) D-Altronate <=> 2-Dehydro-3-deoxy-D-gluconate. D-Altronate <=> 2-Dehydro-3-deoxy-D-gluconate + H2O (R01540, EC 4.2.1.7). Catalysed by altronate dehydratase small subunit: uxaA (Mame_01550), suyA (Mame_01707); altronate dehydratase large subunit: suyB_1 (Mame_01549), suyB_2 (Mame_01706).
(4) 2-Dehydro-3-deoxy-D-gluconate <=> 2-Dehydro-3-deoxy-6-phospho-D-gluconate. ATP + 2-Dehydro-3-deoxy-D-gluconate <=> ADP + 2-Dehydro-3-deoxy-6-phospho-D-gluconate (R01541, EC 2.7.1.45). Catalysed by 2-dehydro-3-deoxygluconokinase: kdgK_2 (Mame_01414).
(5) 2-Dehydro-3-deoxy-6-phospho-D-gluconate <=> Pyruvate + D-Glyceraldehyde 3-phosphate. 2-Dehydro-3-deoxy-6-phospho-D-gluconate <=> D-Glyceraldehyde 3-phosphate + Pyruvate (R05605, EC 4.1.2.14). Catalysed by 2-dehydro-3-deoxyphosphogluconate aldolase / (4S)-4-hydroxy-2-oxoglutarate aldolase: eda (Mame_01743).

Assimilatory sulfate reduction, sulfate => H2S (module M00176, complete in this genome):
(1) Sulfate <=> Adenylyl sulfate. ATP + Sulfate <=> Diphosphate + Adenylyl sulfate (R00529, EC 2.7.7.4). Catalysed by bifunctional enzyme CysN/CysC: cysNC (Mame_04145); sulfate adenylyltransferase subunit 2: cysD (Mame_04146).
(2) Adenylyl sulfate <=> 3'-Phosphoadenylyl sulfate. ATP + Adenylyl sulfate <=> ADP + 3'-Phosphoadenylyl sulfate (R00509, EC 2.7.1.25). Catalysed by bifunctional enzyme CysN/CysC: cysNC.
(3) 3'-Phosphoadenylyl sulfate <=> Sulfite. Thioredoxin + 3'-Phosphoadenylyl sulfate <=> Thioredoxin disulfide + Sulfite + Adenosine 3',5'-bisphosphate (R02021, EC 1.8.4.8). Catalysed by phosphoadenosine phosphosulfate reductase: cysH (Mame_03829).
(4) Sulfite <=> Hydrogen sulfide. Hydrogen sulfide + 3 NADP+ + 3 H2O <=> Sulfite + 3 NADPH + 3 H+ (R00858, EC 1.8.1.2). Catalysed by sulfite reductase (NADPH) flavoprotein alpha-component: narB (Mame_04180); sulfite reductase (NADPH) hemoprotein beta-component: sir (Mame_02966).

Phthalate degradation, phthalate => protocatechuate (module M00623, complete in this genome):
(1) Phthalate <=> cis-4,5-Dihydroxycyclohexa-1(6),2-diene-1,2-dicarboxylate. Phthalate + Oxygen + NADH + H+ <=> cis-4,5-Dihydroxycyclohexa-1(6),2-diene-1,2-dicarboxylate + NAD+ (R03630, EC 1.14.12.7). Catalysed by phthalate 4,5-dioxygenase: pht3 (Mame_05096); phthalate 4,5-dioxygenase reductase component: ophA1 (Mame_05095).
(2) cis-4,5-Dihydroxycyclohexa-1(6),2-diene-1,2-dicarboxylate <=> 4,5-Dihydroxyphthalate. cis-4,5-Dihydroxycyclohexa-1(6),2-diene-1,2-dicarboxylate + NAD+ <=> 4,5-Dihydroxyphthalate + NADH + H+ (R05275, EC 1.3.1.64). Catalysed by phthalate 4,5-cis-dihydrodiol dehydrogenase: pht4 (Mame_05094).
(3) 4,5-Dihydroxyphthalate <=> 3,4-Dihydroxybenzoate. 4,5-Dihydroxyphthalate <=> 3,4-Dihydroxybenzoate + CO2 (R01635, EC 4.1.1.55). Catalysed by 4,5-dihydroxyphthalate decarboxylase: pht5 (Mame_05093).

Phosphate acetyltransferase-acetate kinase pathway, acetyl-CoA => acetate (module M00579, complete in this genome):
(1) Acetyl-CoA <=> Acetyl phosphate. Acetyl-CoA + Orthophosphate <=> CoA + Acetyl phosphate (R00230, EC 2.3.1.8). Catalysed by phosphate acetyltransferase: eutD (Mame_02383).
(2) Acetyl phosphate <=> Acetate. ATP + Acetate <=> ADP + Acetyl phosphate (R00315, EC 2.7.2.1). Catalysed by acetate kinase: ackA (Mame_02543).

CAM (Crassulacean acid metabolism), light (module M00169, complete in this genome):
(1) (S)-Malate <=> Pyruvate + CO2. (S)-Malate + NADP+ <=> Pyruvate + CO2 + NADPH + H+ (R00216, EC 1.1.1.40). Catalysed by malate dehydrogenase (oxaloacetate-decarboxylating)(NADP+): tme (Mame_00562), dme (Mame_01146).
(2) Pyruvate <=> Phosphoenolpyruvate. ATP + Pyruvate + Orthophosphate <=> AMP + Phosphoenolpyruvate + Diphosphate (R00206, EC 2.7.9.1). Catalysed by pyruvate, orthophosphate dikinase: ppdK (Mame_03740).

Reductive pentose phosphate cycle (Calvin cycle) (module M00165, partly present):
(1) CO2 + D-Ribulose 1,5-bisphosphate <=> 3-Phospho-D-glycerate. Reaction R00024. No gene is listed for this step.
(2) 3-Phospho-D-glycerate <=> 3-Phospho-D-glyceroyl phosphate. ATP + 3-Phospho-D-glycerate <=> ADP + 3-Phospho-D-glyceroyl phosphate (R01512, EC 2.7.2.3). Catalysed by phosphoglycerate kinase: pgk (Mame_02346).
(3) 3-Phospho-D-glyceroyl phosphate <=> D-Glyceraldehyde 3-phosphate. D-Glyceraldehyde 3-phosphate + Orthophosphate + NAD+ <=> 3-Phospho-D-glyceroyl phosphate + NADH + H+ (R01061, EC 1.2.1.12). Catalysed by glyceraldehyde 3-phosphate dehydrogenase (phosphorylating): gap (Mame_03756).
(4) D-Glyceraldehyde 3-phosphate <=> Glycerone phosphate (R01015, EC 5.3.1.1). Catalysed by triosephosphate isomerase (TIM): tpiA_2 (Mame_03459).
(5) D-Glyceraldehyde 3-phosphate + Glycerone phosphate <=> D-Fructose 1,6-bisphosphate. D-Fructose 1,6-bisphosphate <=> Glycerone phosphate + D-Glyceraldehyde 3-phosphate (R01068, EC 4.1.2.13). Catalysed by fructose-bisphosphate aldolase, class II: fda (Mame_01960).
(6) D-Fructose 1,6-bisphosphate <=> D-Fructose 6-phosphate. Reaction R00762. No gene is listed for this step.
(7) D-Fructose 6-phosphate + D-Glyceraldehyde 3-phosphate <=> D-Erythrose 4-phosphate + D-Xylulose 5-phosphate. Reaction R01067 (dxs_1, tktB, tkt, dxs_2, tktA), as in step 8 of module M00004.
(8) D-Erythrose 4-phosphate + Glycerone phosphate <=> Sedoheptulose 1,7-bisphosphate. Sedoheptulose 1,7-bisphosphate <=> Glycerone phosphate + D-Erythrose 4-phosphate (R01829, EC 4.1.2.13). Catalysed by fructose-bisphosphate aldolase, class II: fda.
(9) From the product of step 7: D-Erythrose 4-phosphate + D-Fructose 6-phosphate <=> Sedoheptulose 7-phosphate + D-Glyceraldehyde 3-phosphate. Reaction R08575 (tal), as in step 7 of module M00004.
(10) From the product of step 8: Sedoheptulose 1,7-bisphosphate <=> Sedoheptulose 7-phosphate. Reaction R01845. No gene is listed for this step.
(11) Sedoheptulose 7-phosphate + D-Glyceraldehyde 3-phosphate <=> D-Ribose 5-phosphate + D-Xylulose 5-phosphate. Reaction R01641 (dxs_1, tktB, tkt, dxs_2, tktA), as in step 6 of module M00004.
(12) D-Ribose 5-phosphate <=> D-Ribulose 5-phosphate. Reaction R01056 (rpiA), as in step 5 of module M00004.
(13) From the product of step 11: D-Xylulose 5-phosphate <=> D-Ribulose 5-phosphate. Reaction R01529 (rpe), as in step 4 of module M00004.
(14) D-Ribulose 5-phosphate <=> D-Ribulose 1,5-bisphosphate. Reaction R01523. No gene is listed for this step.

Reductive citrate cycle (Arnon-Buchanan cycle) (module M00173, partly present):
(1) Acetyl-CoA <=> Pyruvate. Reaction R01196 or R10866. No gene is listed for this step.
(2) Pyruvate <=> Phosphoenolpyruvate. Reaction R00206 (ppdK), as in step 2 of module M00169.
(3) Phosphoenolpyruvate <=> Oxaloacetate. Reaction R00345. No gene is listed for this step.
Alternative to steps 2-3: Pyruvate <=> Oxaloacetate. ATP + Pyruvate + HCO3- <=> ADP + Orthophosphate + Oxaloacetate (R00344, EC 6.4.1.1). Catalysed by pyruvate carboxylase: cfiB (Mame_00700).
(4) Oxaloacetate <=> (S)-Malate. (S)-Malate + NAD+ <=> Oxaloacetate + NADH + H+ (R00342, EC 1.1.1.37). Catalysed by malate dehydrogenase: mdh_2 (Mame_02091).
(5) (S)-Malate <=> Fumarate. (S)-Malate <=> Fumarate + H2O (R01082, EC 4.2.1.2). Catalysed by fumarate hydratase subunit alpha: ttdA (Mame_01831); fumarate hydratase subunit beta: ttdB (Mame_01830); fumarate hydratase, class II: fumC (Mame_02399).
(6) Fumarate <=> Succinate. Quinone + Succinate <=> Hydroquinone + Fumarate (R02164, EC 1.3.5.1). Catalysed by succinate dehydrogenase flavoprotein subunit: sdhA (Mame_02085); succinate dehydrogenase iron-sulfur subunit: sdhB (Mame_02088); succinate dehydrogenase cytochrome b subunit: sdhC (Mame_02083); succinate dehydrogenase membrane anchor subunit: Mame_02084.
(7) Succinate <=> Succinyl-CoA. ATP + Succinate + CoA <=> ADP + Orthophosphate + Succinyl-CoA (R00405, EC 6.2.1.5). Catalysed by succinyl-CoA synthetase alpha subunit: sucD_1 (Mame_02093); succinyl-CoA synthetase beta subunit: sucC (Mame_02092).
(8) Succinyl-CoA <=> 2-Oxoglutarate. Reaction R01197. No gene is listed for this step.
(9) 2-Oxoglutarate <=> Isocitrate. Isocitrate + NADP+ <=> 2-Oxoglutarate + CO2 + NADPH + H+ (R00267, EC 1.1.1.42). Catalysed by isocitrate dehydrogenase: icd (Mame_03311).
(10) Isocitrate <=> cis-Aconitate. Isocitrate <=> cis-Aconitate + H2O (R01900, EC 4.2.1.3). Catalysed by aconitate hydratase: acnA (Mame_04240).
(11) cis-Aconitate <=> Citrate. Citrate <=> cis-Aconitate + H2O (R01325, EC 4.2.1.3). Catalysed by aconitate hydratase: acnA.
(12) Citrate <=> (3S)-Citryl-CoA. Reaction R01322. No gene is listed for this step.
(13) (3S)-Citryl-CoA <=> Oxaloacetate + Acetyl-CoA. Reaction R00354. No gene is listed for this step.

Trans-cinnamate degradation, trans-cinnamate => acetyl-CoA (module M00545, partly present):
(1) trans-Cinnamate <=> cis-3-(3-Carboxyethenyl)-3,5-cyclohexadiene-1,2-diol. trans-Cinnamate + Oxygen + NADH + H+ <=> cis-3-(3-Carboxyethenyl)-3,5-cyclohexadiene-1,2-diol + NAD+ (R06783, EC 1.14.12.19). Catalysed by 3-phenylpropionate/trans-cinnamate dioxygenase ferredoxin reductase component: thcD (Mame_03831).
(2) cis-3-(3-Carboxyethenyl)-3,5-cyclohexadiene-1,2-diol <=> trans-2,3-Dihydroxycinnamate. Reaction R06785. No gene is listed for this step.
(3) From the substrate of step 1: trans-Cinnamate => trans-3-Hydroxycinnamate. Reaction R06781. No gene is listed for this step.
(4) trans-3-Hydroxycinnamate <=> trans-2,3-Dihydroxycinnamate. trans-3-Hydroxycinnamate + Oxygen + NADH + H+ <=> trans-2,3-Dihydroxycinnamate + H2O + NAD+ (R06787, EC 1.14.13.127). Catalysed by 3-(3-hydroxy-phenyl)propionate hydroxylase: mhpA (Mame_00145).
(5) trans-2,3-Dihydroxycinnamate <=> 2-Hydroxy-6-ketononatrienedioate. Reaction R06788. No gene is listed for this step.
(6) 2-Hydroxy-6-ketononatrienedioate <=> 2-Hydroxy-2,4-pentadienoate. 2-Hydroxy-6-ketononatrienedioate + H2O <=> 2-Hydroxy-2,4-pentadienoate + Fumarate (R06789, EC 3.7.1.14). Catalysed by 2-hydroxy-6-oxonona-2,4-dienedioate hydrolase: mhpC (Mame_00148).
(7) 2-Hydroxy-2,4-pentadienoate <=> 4-Hydroxy-2-oxopentanoate. 2-Hydroxy-2,4-pentadienoate + H2O <=> 4-Hydroxy-2-oxopentanoate (R02601, EC 4.2.1.80). Catalysed by 2-keto-4-pentenoate hydratase: mhpD (Mame_00144).
(8) 4-Hydroxy-2-oxopentanoate <=> Acetaldehyde. Acetaldehyde + Pyruvate <=> 4-Hydroxy-2-oxopentanoate (R00750, EC 4.1.3.39). Catalysed by 4-hydroxy 2-oxovalerate aldolase: mhpE (Mame_00137).
(9) Acetaldehyde <=> Acetyl-CoA. Acetaldehyde + CoA + NAD+ <=> Acetyl-CoA + NADH + H+ (R00228, EC 1.2.1.10). Catalysed by acetaldehyde dehydrogenase: mhpF (Mame_00138).

Formaldehyde assimilation, serine pathway (module M00346, partly present):
(1) Glycine <=> L-Serine. 5,10-Methylenetetrahydrofolate + Glycine + H2O <=> Tetrahydrofolate + L-Serine (R00945, EC 2.1.2.1). Catalysed by glycine hydroxymethyltransferase: glyA1 (Mame_03609).
(2) L-Serine <=> Hydroxypyruvate. Reaction R00588. No gene is listed for this step.
(3) Hydroxypyruvate <=> D-Glycerate. D-Glycerate + NAD+ <=> Hydroxypyruvate + NADH + H+ (R01388, EC 1.1.1.26, 1.1.1.29, 1.1.1.81). Catalysed by glyoxylate reductase: Mame_00868; glycerate dehydrogenase: Mame_00574; glyoxylate/hydroxypyruvate reductase: ghrA_1 (Mame_01302), ghrA_2 (Mame_04620).
(4) D-Glycerate <=> 2-Phospho-D-glycerate. D-Glycerate + ATP <=> 2-Phospho-D-glycerate + ADP (R08572, EC 2.7.1.165). Catalysed by glycerate 2-kinase: ttuD (Mame_02237).
(5) 2-Phospho-D-glycerate <=> Phosphoenolpyruvate. 2-Phospho-D-glycerate <=> Phosphoenolpyruvate + H2O (R00658, EC 4.2.1.11). Catalysed by enolase 1/2/3: eno (Mame_02756).
(6) Phosphoenolpyruvate <=> Oxaloacetate. Reaction R00345. No gene is listed for this step.
(7) Oxaloacetate <=> (S)-Malate. Reaction R00342 (mdh_2), as in step 4 of module M00173.
(8) (S)-Malate <=> L-Malyl-CoA. Reaction R01256. No gene is listed for this step.
(9) L-Malyl-CoA <=> Glyoxylate. Reaction R00473. No gene is listed for this step.
(10) Glyoxylate <=> Glycine. Reaction R00588. No gene is listed for this step.

Assimilatory nitrate reduction, nitrate => ammonia (module M00531, partly present):
(1) Nitrate <=> Nitrite. Nitrite + Acceptor + H2O <=> Nitrate + Reduced acceptor (R00798, EC 1.7.99.-). Catalysed by nitrate reductase / nitrite oxidoreductase, alpha subunit: narG (Mame_04191); nitrate reductase / nitrite oxidoreductase, beta subunit: narH (Mame_04190); nitrate reductase gamma subunit: narI (Mame_04188).
(2) Nitrite <=> Ammonia. Ammonia + 3 NAD+ + 2 H2O <=> Nitrite + 3 NADH + 3 H+ (R00787, EC 1.7.1.4). Catalysed by nitrite reductase [NAD(P)H] small subunit: nasE (Mame_04173); nitrite reductase [NAD(P)H] large subunit: nasD (Mame_04174). Alternatively: Ammonia + 3 NADP+ + 2 H2O <=> Nitrite + 3 NADPH + 3 H+ (R00789, EC 1.7.1.4). Catalysed by nitrite reductase [NAD(P)H] small subunit: nasE; nitrite reductase [NAD(P)H] large subunit: nasD.

Nicotinate degradation, nicotinate => fumarate (module M00622, partly present):
(1) Nicotinate <=> 6-Hydroxynicotinate. Nicotinate + H2O + 2 Ferricytochrome <=> 6-Hydroxynicotinate + 2 Ferrocytochrome + 2 H+ (R09473, EC 1.17.2.1). Catalysed by nicotinate dehydrogenase subunit A: nicA (Mame_02898); nicotinate dehydrogenase subunit B: nicB_3 (Mame_02899).
(2) 6-Hydroxynicotinate <=> 2,5-Dihydroxypyridine. Reaction R08764. No gene is listed for this step.
(3) 2,5-Dihydroxypyridine <=> N-Formylmaleamic acid. Reaction R09125. No gene is listed for this step.
(4) N-Formylmaleamic acid <=> Maleamate. Reaction R09126. No gene is listed for this step.
(5) Maleamate <=> Maleic acid. Maleic acid + Ammonia <=> Maleamate + H2O (R03540, EC 3.5.1.107). Catalysed by maleamate amidohydrolase: nicF_2 (Mame_05088).
(6) Maleic acid <=> Fumarate (R01087, EC 5.2.1.1). Catalysed by maleate isomerase: Mame_02827.

Ectoine degradation, ectoine => aspartate (module M00919, partly present):
(1) Ectoine <=> N(alpha)-Acetyl-L-2,4-diaminobutyrate. Ectoine + H2O <=> N(alpha)-Acetyl-L-2,4-diaminobutyrate (R09800, EC 3.5.4.44). Catalysed by ectoine hydrolase: Mame_00077, pepQ_3 (Mame_02830).
(2) N(alpha)-Acetyl-L-2,4-diaminobutyrate <=> L-2,4-Diaminobutanoate. Reaction R09801. No gene is listed for this step.
(3) L-2,4-Diaminobutanoate <=> L-Aspartate 4-semialdehyde. L-Glutamate + L-Aspartate 4-semialdehyde <=> 2-Oxoglutarate + L-2,4-Diaminobutanoate (R06977, EC 2.6.1.76). Catalysed by L-2,4-diaminobutyrate transaminase: tpa (Mame_00076), bioK_2 (Mame_02819).
(4) L-Aspartate 4-semialdehyde <=> L-Aspartate. L-Aspartate 4-semialdehyde + NAD+ + H2O <=> L-Aspartate + NADH + H+ (R09805, EC 1.2.1.-). Catalysed by aspartate-semialdehyde dehydrogenase: gabD_3 (Mame_02820).

Further reactions:
Acetyl-CoA <=> Malonyl-CoA. ATP + Acetyl-CoA + HCO3- <=> ADP + Orthophosphate + Malonyl-CoA (R00742, EC 6.4.1.2). Catalysed by acetyl-CoA carboxylase, biotin carboxylase subunit: accC_1 (Mame_01726), accC_2 (Mame_02444); acetyl-CoA carboxylase carboxyl transferase subunit alpha: accA (Mame_02024); acetyl-CoA carboxylase carboxyl transferase subunit beta: accD (Mame_00712); acetyl-CoA carboxylase biotin carboxyl carrier protein: Mame_01723, accB_1 (Mame_01727), accB_2 (Mame_02445).
Propenoyl-CoA <=> Propanoyl-CoA. Propanoyl-CoA + NADP+ <=> Propenoyl-CoA + NADPH + H+ (R00919, EC 1.3.1.-). Catalysed by acrylyl-CoA reductase (NADPH): acuI (Mame_03308).
Propanoyl-CoA <=> (S)-Methylmalonyl-CoA. ATP + Propanoyl-CoA + HCO3- <=> ADP + Orthophosphate + (S)-Methylmalonyl-CoA (R01859, EC 6.4.1.3). Catalysed by propionyl-CoA carboxylase alpha subunit: accA1_2 (Mame_01397); propionyl-CoA carboxylase beta subunit: accD5 (Mame_01400).
(S)-Methylmalonyl-CoA <=> (R)-Methylmalonyl-CoA. (R)-Methylmalonyl-CoA <=> (S)-Methylmalonyl-CoA (R02765, EC 5.1.99.1). Catalysed by methylmalonyl-CoA/ethylmalonyl-CoA epimerase: Mame_01395.
(R)-Methylmalonyl-CoA <=> Succinyl-CoA (R00833, EC 5.4.99.2). Catalysed by methylmalonyl-CoA mutase: scpA_1 (Mame_01396).
3-Methylfumaryl-CoA <=> (3S)-Citramalyl-CoA. 3-Methylfumaryl-CoA + H2O <=> (3S)-Citramalyl-CoA (R09282, EC 4.2.1.153). Catalysed by 3-methylfumaryl-CoA hydratase: Mame_00532.
(S)-3-Hydroxybutanoyl-CoA <=> Acetoacetyl-CoA. (S)-3-Hydroxybutanoyl-CoA + NAD+ <=> Acetoacetyl-CoA + NADH + H+ (R01975, EC 1.1.1.35). Catalysed by 3-hydroxyacyl-CoA dehydrogenase: fadB_2 (Mame_00430), fadN_1 (Mame_00509), fadB_4 (Mame_01854), fadB_5 (Mame_03722), fadB_6 (Mame_04557), fadN_2 (Mame_04628).
Acetoacetyl-CoA <=> Acetyl-CoA. 2 Acetyl-CoA <=> CoA + Acetoacetyl-CoA (R00238, EC 2.3.1.16, 2.3.1.9). Catalysed by acetyl-CoA C-acetyltransferase: thlA (Mame_00506), fadA_1 (Mame_00508), phbA_1 (Mame_00888), fadA_2 (Mame_01580), phbA_2 (Mame_03031), Mame_03782; acetyl-CoA acyltransferase: fadA_1 (Mame_00508), fadA_2 (Mame_01580), fadA_3 (Mame_04629).
2-Hydroxymuconate <=> gamma-Oxalocrotonate (R03966, EC 5.3.2.6). Catalysed by 4-oxalocrotonate tautomerase: Mame_01209.
2-Hydroxy-5-methyl-cis,cis-muconate <=> 2-Oxo-5-methyl-cis-muconate (R05389, EC 5.3.2.6). Catalysed by 4-oxalocrotonate tautomerase: Mame_01209.
(2S)-Ethylmalonyl-CoA <=> (2R)-Ethylmalonyl-CoA (R09979, EC 5.1.99.1). Catalysed by methylmalonyl-CoA/ethylmalonyl-CoA epimerase: Mame_01395.
Oxaloacetate + Acetyl-CoA <=> Citrate. Citrate + CoA <=> Acetyl-CoA + H2O + Oxaloacetate (R00351, EC 2.3.3.1). Catalysed by citrate synthase: gltA (Mame_03168), citA (Mame_04596).
Isocitrate <=> Oxalosuccinate. Isocitrate + NADP+ <=> Oxalosuccinate + NADPH + H+ (R01899, EC 1.1.1.42). Catalysed by isocitrate dehydrogenase: icd.
Oxalosuccinate <=> 2-Oxoglutarate. Oxalosuccinate <=> 2-Oxoglutarate + CO2 (R00268, EC 1.1.1.42). Catalysed by isocitrate dehydrogenase: icd.
2-Oxoglutarate <=> L-Glutamate. L-Glutamate + NADP+ + H2O <=> 2-Oxoglutarate + Ammonia + NADPH + H+ (R00248, EC 1.4.1.13, 1.4.1.4). Catalysed by glutamate dehydrogenase (NADP+): gdhA (Mame_05074); glutamate synthase (NADPH) large chain: gltB_1 (Mame_00994); glutamate synthase (NADPH) small chain: gltB_2 (Mame_00998).
5-Oxopentanoate <=> Glutarate. 5-Oxopentanoate + NAD+ + H2O <=> Glutarate + NADH + H+ (R02401, EC 1.2.1.20). Catalysed by succinate-semialdehyde dehydrogenase / glutarate-semialdehyde dehydrogenase: gabD_1 (Mame_00096), gabD_2 (Mame_00790), gabD_4 (Mame_04862).
Glutarate <=> Glutaryl-CoA. Glutarate + Succinyl-CoA <=> Glutaryl-CoA + Succinate (R13035, EC 2.8.3.-). Catalysed by glutaryl-CoA transferase: bbsF_1 (Mame_00424).
Glutaryl-CoA <=> Crotonoyl-CoA. Glutaryl-CoA + Electron-transferring flavoprotein <=> Crotonoyl-CoA + Reduced electron-transferring flavoprotein + CO2 (R02488, EC 1.3.8.6). Catalysed by glutaryl-CoA dehydrogenase: acdA_2 (Mame_01541), mmgC_4 (Mame_01855).
Delta1-Piperideine-2-carboxylate <=> L-Pipecolate. L-Pipecolate + NADP+ <=> Delta1-Piperideine-2-carboxylate + NADPH + H+ (R02203, EC 1.5.1.21). Catalysed by delta1-piperideine-2-carboxylate reductase: comC (Mame_00343).
2-(1,2-Epoxy-1,2-dihydrophenyl)acetyl-CoA <=> 2-Oxepin-2(3H)-ylideneacetyl-CoA (R09837, EC 5.3.3.18). Catalysed by 2-(1,2-epoxy-1,2-dihydrophenyl)acetyl-CoA isomerase: fcbB2 (Mame_00510).
3-Oxo-5,6-dehydrosuberyl-CoA <=> 5-Carboxy-2-pentenoyl-CoA. 3-Oxo-5,6-dehydrosuberyl-CoA + CoA <=> 5-Carboxy-2-pentenoyl-CoA + Acetyl-CoA (R09839, EC 2.3.1.223). Catalysed by 2-(1,2-epoxy-1,2-dihydrophenyl)acetyl-CoA isomerase: fcbB2.
(3S)-3-Hydroxyadipyl-CoA <=> 3-Oxoadipyl-CoA. (3S)-3-Hydroxyadipyl-CoA + NAD+ <=> 3-Oxoadipyl-CoA + NADH + H+ (R06941, EC 1.1.1.157). Catalysed by 3-hydroxybutyryl-CoA dehydrogenase: mmgB_2 (Mame_01042), fadB_7 (Mame_04603), mmgB_3 (Mame_05098).
3-Oxoadipyl-CoA <=> Succinyl-CoA. Succinyl-CoA + Acetyl-CoA <=> CoA + 3-Oxoadipyl-CoA (R00829, EC 2.3.1.16, 2.3.1.174). Catalysed by acetyl-CoA acyltransferase: fadA_1, fadA_2, fadA_3; 3-oxoadipyl-CoA thiolase: pcaF (Mame_03881).
Acetate <=> Acetyl-CoA. ATP + Acetate + CoA <=> AMP + Diphosphate + Acetyl-CoA (R00235, EC 6.2.1.1). Catalysed by acetyl-CoA synthetase: acsA_1 (Mame_00502), acsA_2 (Mame_00734).
10-Formyltetrahydrofolate <=> 5,10-Methenyltetrahydrofolate. 5,10-Methenyltetrahydrofolate + H2O <=> 10-Formyltetrahydrofolate + H+ (R01655, EC 3.5.4.9). Catalysed by methylenetetrahydrofolate dehydrogenase (NADP+) / methenyltetrahydrofolate cyclohydrolase: folD (Mame_00094).
5,10-Methenyltetrahydrofolate <=> 5,10-Methylenetetrahydrofolate. 5,10-Methylenetetrahydrofolate + NADP+ <=> 5,10-Methenyltetrahydrofolate + NADPH (R01220, EC 1.5.1.5). Catalysed by methylenetetrahydrofolate dehydrogenase (NADP+) / methenyltetrahydrofolate cyclohydrolase: folD.
5,10-Methylenetetrahydrofolate <=> 5-Methyltetrahydrofolate. 5-Methyltetrahydrofolate + NAD+ <=> 5,10-Methylenetetrahydrofolate + NADH + H+ (R07168, EC 1.5.1.54). Catalysed by methylenetetrahydrofolate reductase (NADH): metF (Mame_03276).
(2R)-3-Sulfolactate <=> 3-Sulfopyruvate. (2R)-3-Sulfolactate + NAD+ <=> 3-Sulfopyruvate + NADH + H+ (R07136, EC 1.1.1.337, 1.1.1.37). Catalysed by malate dehydrogenase: mdh_2; L-2-hydroxycarboxylate dehydrogenase (NAD+): yjmC_2 (Mame_04860).
D-Galactonate <=> 2-Dehydro-3-deoxy-D-galactonate. D-Galactonate <=> 2-Dehydro-3-deoxy-D-galactonate + H2O (R03033, EC 4.2.1.6). Catalysed by galactonate dehydratase: dgoD_1 (Mame_00554), dgoD_2 (Mame_03669), dgoD_3 (Mame_04784), dgoD_5 (Mame_05151).
L-Aspartate <=> 4-Phospho-L-aspartate. ATP + L-Aspartate <=> ADP + 4-Phospho-L-aspartate (R00480, EC 2.7.2.4). Catalysed by aspartate kinase: lysC (Mame_01312).
4-Phospho-L-aspartate <=> L-Aspartate 4-semialdehyde. L-Aspartate 4-semialdehyde + Orthophosphate + NADP+ <=> 4-Phospho-L-aspartate + NADPH + H+ (R02291, EC 1.2.1.11). Catalysed by aspartate-semialdehyde dehydrogenase: asd2 (Mame_02242).
2-Hydroxycyclohexane-1-carbonyl-CoA <=> 2-Oxocyclohexane-1-carbonyl-CoA. 2-Hydroxycyclohexane-1-carbonyl-CoA + NAD+ <=> 2-Oxocyclohexane-1-carbonyl-CoA + NADH + H+ (R05582, EC 1.1.1.-). Catalysed by 2-hydroxycyclohexanecarboxyl-CoA dehydrogenase: fabG_19 (Mame_04636).
L-Ribulose 5-phosphate <=> D-Xylulose 5-phosphate (R05850, EC 5.1.3.4). Catalysed by L-ribulose-5-phosphate 4-epimerase: araD_1 (Mame_01081).
3-Oxopropanoate <=> Acetyl-CoA. 3-Oxopropanoate + CoA + NAD+ <=> Acetyl-CoA + CO2 + NADH + H+ (R00705, EC 1.2.1.18, 1.2.1.27). Catalysed by malonate-semialdehyde dehydrogenase (acetylating) / methylmalonate-semialdehyde dehydrogenase: mmsA (Mame_02342).
3-Oxopropanoate <=> Acetyl-CoA. 3-Oxopropanoate + CoA + NADP+ <=> Acetyl-CoA + CO2 + NADPH + H+ (R00706, EC 1.2.1.18). Catalysed by malonate-semialdehyde dehydrogenase (acetylating) / methylmalonate-semialdehyde dehydrogenase: mmsA.
6-Phospho-D-gluconate <=> 2-Dehydro-3-deoxy-6-phospho-D-gluconate. 6-Phospho-D-gluconate <=> 2-Dehydro-3-deoxy-6-phospho-D-gluconate + H2O (R02036, EC 4.2.1.12). Catalysed by phosphogluconate dehydratase: edd (Mame_01238).
Oxaloacetate <=> Phosphoenolpyruvate. ATP + Oxaloacetate <=> ADP + Phosphoenolpyruvate + CO2 (R00341, EC 4.1.1.49). Catalysed by phosphoenolpyruvate carboxykinase (ATP): pckA (Mame_00800).
2-Oxo-2,3-dihydrofuran-5-acetate <=> 3-Oxoadipate. 2-Oxo-2,3-dihydrofuran-5-acetate + H2O <=> 3-Oxoadipate (R02991, EC 3.1.1.24). Catalysed by 3-oxoadipate enol-lactonase: catD_1 (Mame_00385), catD_2 (Mame_00423), catD_3 (Mame_02249).
3-(Methylthio)propanoyl-CoA <=> 3-(Methylthio)acryloyl-CoA. 3-(Methylthio)propanoyl-CoA + Acceptor <=> 3-(Methylthio)acryloyl-CoA + Reduced acceptor (R11130, EC 1.3.99.41). Catalysed by 3-(methylsulfanyl)propanoyl-CoA dehydrogenase: mmgC_8 (Mame_04627).
Nitrate <=> Nitrite. Nitrate + Hydroquinone <=> Nitrite + Quinone + H2O (R09497, EC 1.7.5.1). Catalysed by nitrate reductase / nitrite oxidoreductase, alpha subunit: narG; nitrate reductase / nitrite oxidoreductase, beta subunit: narH; nitrate reductase gamma subunit: narI.
(Z)-But-2-ene-1,2,3-tricarboxylate <=> (2S,3R)-3-Hydroxybutane-1,2,3-tricarboxylate. (2S,3R)-3-Hydroxybutane-1,2,3-tricarboxylate <=> (Z)-But-2-ene-1,2,3-tricarboxylate + H2O (R04425, EC 4.2.1.99). Catalysed by aconitate hydratase A / 2-methylisocitrate dehydratase: acnA.
Acetaldehyde <=> Acetate. Acetaldehyde + NAD+ + H2O <=> Acetate + NADH + H+ (R00710, EC 1.2.1.3). Catalysed by aldehyde dehydrogenase (NAD+): ald_1 (Mame_00824), ald_2 (Mame_00936), ald_3 (Mame_01416).
Acetate <=> Acetyl-CoA. ATP + Acetate + CoA <=> ADP + Acetyl-CoA + Orthophosphate (R00229, EC 6.2.1.13). Catalysed by acetate---CoA ligase (ADP-forming): sucD_2 (Mame_03731), Mame_04556, Mame_04558.
Acetaldehyde <=> Acetate. Acetaldehyde + NADP+ + H2O <=> Acetate + NADPH + H+ (R00711, EC 1.2.1.-). Catalysed by aldehyde dehydrogenase: acoD (Mame_03313).
Glycolate <=> Glyoxylate. Glycolate + NADP+ <=> Glyoxylate + NADPH + H+ (R00465, EC 1.1.1.79). Catalysed by glyoxylate/hydroxypyruvate reductase: ghrA_1, ghrA_2.
Glycolate <=> Glyoxylate. Glycolate + Oxygen <=> Glyoxylate + Hydrogen peroxide (R00475, EC 1.1.3.15). Catalysed by glycolate dehydrogenase FAD-linked subunit: Mame_03891; glycolate dehydrogenase FAD-binding subunit: Mame_03892; glycolate dehydrogenase iron-sulfur subunit: lutA (Mame_03894).
Glycolate <=> Glyoxylate. Glycolate + Acceptor <=> Glyoxylate + Reduced acceptor (R00476, EC 1.1.99.14). Catalysed by glycolate dehydrogenase FAD-linked subunit: Mame_03891; glycolate dehydrogenase FAD-binding subunit: Mame_03892; glycolate dehydrogenase iron-sulfur subunit: lutA.
Glycolate <=> Glyoxylate. Glycolate + NAD+ <=> Glyoxylate + NADH + H+ (R00717, EC 1.1.1.26, 1.1.1.29). Catalysed by glyoxylate reductase: Mame_00868; glycerate dehydrogenase: Mame_00574.
Succinate + 2-Hydroxy-2,4-pentadienoate <=> 2-Hydroxy-6-oxonona-2,4-diene-1,9-dioate. 2-Hydroxy-2,4-pentadienoate + Succinate <=> 2-Hydroxy-6-oxonona-2,4-diene-1,9-dioate + H2O (R02603, EC 3.7.1.14). Catalysed by 2-hydroxy-6-oxonona-2,4-dienedioate hydrolase: mhpC.
(S)-Malate <=> Glyoxylate. (S)-Malate + CoA <=> Acetyl-CoA + H2O + Glyoxylate (R00472, EC 2.3.3.9). Catalysed by malate synthase: glcB (Mame_00954).
Pyruvate <=> Phosphoenolpyruvate. ATP + Pyruvate <=> ADP + Phosphoenolpyruvate (R00200, EC 2.7.1.40). Catalysed by pyruvate kinase: ttuE (Mame_03514).
Pyruvate <=> Acetyl-CoA. Pyruvate + CoA + NAD+ <=> Acetyl-CoA + CO2 + NADH + H+ (R00209, EC 1.2.1.104). Catalysed by pyruvate dehydrogenase E1 component subunit alpha: acoA (Mame_02758); pyruvate dehydrogenase E1 component subunit beta: bfmBAB (Mame_02759); pyruvate dehydrogenase E1 component: aceE (Mame_04649); dihydrolipoyl dehydrogenase: lpd3 (Mame_02098), lpd_1 (Mame_02763), lpdA (Mame_04651); pyruvate dehydrogenase E2 component (dihydrolipoyllysine-residue acetyltransferase): pdhC (Mame_02760), aceF (Mame_04650).
Pyruvate + Succinate semialdehyde <=> 2,4-Dihydroxyhept-2-enedioate. Succinate semialdehyde + Pyruvate <=> 2,4-Dihydroxyhept-2-enedioate (R01647, EC 4.1.2.52). Catalysed by 4-hydroxy-2-oxoheptanedioate aldolase: garL_1 (Mame_00286).
Succinate semialdehyde <=> Succinate. Succinate semialdehyde + NAD+ + H2O <=> Succinate + NADH + H+ (R00713, EC 1.2.1.16). Catalysed by succinate-semialdehyde dehydrogenase / glutarate-semialdehyde dehydrogenase: gabD_1, gabD_2, gabD_4.
Succinate semialdehyde <=> Succinate. Succinate semialdehyde + NADP+ + H2O <=> Succinate + NADPH + H+ (R00714, EC 1.2.1.16, 1.2.1.79). Catalysed by succinate-semialdehyde dehydrogenase / glutarate-semialdehyde dehydrogenase: gabD_1, gabD_2, gabD_4.
(S)-3-Hydroxybutanoyl-CoA <=> Acetoacetyl-CoA. (S)-3-Hydroxybutanoyl-CoA + NADP+ <=> Acetoacetyl-CoA + NADPH + H+ (R01976, EC 1.1.1.157). Catalysed by 3-hydroxybutyryl-CoA dehydrogenase: mmgB_2, fadB_7, mmgB_3.
Adipyl-CoA <=> 5-Carboxy-2-pentenoyl-CoA. Adipyl-CoA + FAD <=> 5-Carboxy-2-pentenoyl-CoA + FADH2 (R06943, EC 1.3.99.-). Catalysed by acyl-CoA dehydrogenase: mmgC_5 (Mame_03720).
L-Glutamate <=> L-Glutamine. 2 L-Glutamate + NADP+ <=> L-Glutamine + 2-Oxoglutarate + NADPH + H+ (R00114, EC 1.4.1.13). Catalysed by glutamate synthase (NADPH) large chain: gltB_1; glutamate synthase (NADPH) small chain: gltB_2.
L-Glutamate <=> 2-Oxoglutarate. L-Glutamate + NAD+ + H2O <=> 2-Oxoglutarate + Ammonia + NADH + H+ (R00243, EC 1.4.1.2). Catalysed by glutamate dehydrogenase: gdhB (Mame_02286).
2-Oxoglutarate <=> Succinyl-CoA. 2-Oxoglutarate + CoA + NAD+ <=> Succinyl-CoA + CO2 + NADH + H+ (R08549, EC 1.2.1.105). Catalysed by 2-oxoglutarate dehydrogenase E1 component: sucA (Mame_02094); dihydrolipoyl dehydrogenase: lpd3, lpd_1, lpdA; 2-oxoglutarate dehydrogenase E2 component (dihydrolipoamide succinyltransferase): sucB (Mame_02095).
L-Glutamate <=> 4-Aminobutanoate. L-Glutamate <=> 4-Aminobutanoate + CO2 (R00261, EC 4.1.1.15). Catalysed by glutamate decarboxylase: gadB (Mame_02049).
4-Aminobutanoate <=> Succinate semialdehyde. 4-Aminobutanoate + Pyruvate <=> Succinate semialdehyde + L-Alanine (R10178, EC 2.6.1.96). Catalysed by 4-aminobutyrate---pyruvate transaminase: bioK_1 (Mame_01968).
L-Glutamate <=> L-Glutamyl-tRNA(Glu). tRNA(Glu) + L-Glutamate + ATP <=> L-Glutamyl-tRNA(Glu) + Diphosphate + AMP (R05578, EC 6.1.1.17). Catalysed by glutamyl-tRNA synthetase: gltX_2 (Mame_04280).
5-Aminolevulinate <=> Porphobilinogen. 2 5-Aminolevulinate <=> Porphobilinogen + 2 H2O (R00036, EC 4.2.1.24). Catalysed by porphobilinogen synthase: hemB (Mame_03612).
Porphobilinogen <=> Hydroxymethylbilane. 4 Porphobilinogen + H2O <=> Hydroxymethylbilane + 4 Ammonia (R00084, EC 2.5.1.61). Catalysed by hydroxymethylbilane synthase: hemC (Mame_01991).
Hydroxymethylbilane <=> Uroporphyrinogen III. Hydroxymethylbilane <=> Uroporphyrinogen III + H2O (R03165, EC 4.2.1.75). Catalysed by uroporphyrinogen-III synthase: Mame_01990.
Uroporphyrinogen III <=> Precorrin 2. 2 S-Adenosyl-L-methionine + Uroporphyrinogen III <=> 2 S-Adenosyl-L-homocysteine + Precorrin 2 (R03194, EC 2.1.1.107). Catalysed by uroporphyrin-III C-methyltransferase / precorrin-2 dehydrogenase / sirohydrochlorin ferrochelatase: cysG_1 (Mame_02964), cysG_2 (Mame_04172).
Precorrin 2 <=> Sirohydrochlorin. Precorrin 2 + NAD+ <=> Sirohydrochlorin + NADH + H+ (R03947, EC 1.3.1.76). Catalysed by uroporphyrin-III C-methyltransferase / precorrin-2 dehydrogenase / sirohydrochlorin ferrochelatase: cysG_1, cysG_2.
Isocitrate <=> Glyoxylate. Isocitrate <=> Succinate + Glyoxylate (R00479, EC 4.1.3.1). Catalysed by isocitrate/methylisocitrate lyase: icl (Mame_01386).
3-Phospho-D-glycerate <=> 3-Phosphonooxypyruvate. 3-Phospho-D-glycerate + NAD+ <=> 3-Phosphonooxypyruvate + NADH + H+ (R01513, EC 1.1.1.95). Catalysed by D-3-phosphoglycerate dehydrogenase / 2-oxoglutarate reductase: serA_2 (Mame_02433).
D-Fructose 6-phosphate <=> D-Erythrose 4-phosphate. D-Fructose 6-phosphate + Orthophosphate <=> Acetyl phosphate + D-Erythrose 4-phosphate + H2O (R00761, EC 4.1.2.22). Catalysed by xylulose-5-phosphate/fructose-6-phosphate phosphoketolase: xpkA (Mame_02542).
D-Fructose 6-phosphate <=> D-Fructose 1,6-bisphosphate. Diphosphate + D-Fructose 6-phosphate <=> Orthophosphate + D-Fructose 1,6-bisphosphate (R00764, EC 2.7.1.90). Catalysed by diphosphate-dependent phosphofructokinase: pfp (Mame_02457).
